output_orthofinder_from_IAI1 (PaulineGHG/aucomana), a genome-scale metabolic model of an organism or community that the file does not name: subsystems with one or two reactions (part 5 of 6)

- selenate + ATP + H+ => adenosine 5'-phosphoselenate + diphosphate in the cytosol. sulfate adenylyltransferase, encoded by (EC042_2946) or (EC042_2945).
Subsystem: selenate reduction

- 8-oxo-dGDP + H2O => 8-oxo-dGMP + phosphate + H+ in the cytosol. nucleoside triphosphate pyrophosphohydrolase, marked preference for dGTP, encoded by EC042_0100.
- 8-oxo-GDP + H2O => 8-oxo-GMP + phosphate + H+ in the cytosol. nucleoside triphosphate pyrophosphohydrolase, marked preference for dGTP, encoded by EC042_0100.
Subsystem: 8-oxo-(d)GTP detoxification II

- H+ + (R)-lipoate + ATP => [(R)-lipoyl]adenylate + diphosphate in the cytosol. lipoate-protein ligase A, encoded by EC042_4883.
- [(R)-lipoyl]adenylate + [glycine cleavage system lipoyl-carrier protein]-L-lysine => a [glycine-cleavage complex H protein] N6-[(R)-lipoyl]-L-lysine + AMP + 2 H+ in the cytosol. lipoate-protein ligase A, encoded by EC042_4883.
Subsystem: lipoate salvage II

- 4-acetoxyphenol + H2O => hydroquinone + acetate + H+ in the cytosol. carboxylesterase of pimeloyl-CoA synthesis, encoded by EC042_3673.
Subsystem: 4-hydroxyacetophenone degradation

- stearate + a soluble [acyl-carrier protein] + ATP => a stearoyl-[acp] + AMP + diphosphate in the cytosol. fused 2-acylglycerophospho-ethanolamine acyl transferase; acyl-acyl carrier protein synthetase, encoded by EC042_3034.
Subsystem: heptadecane biosynthesis

- an acyl-CoA + sn-glycerol 3-phosphate => a 1-acyl-sn-glycerol 3-phosphate + CoA in the cytosol. glycerol-3-phosphate O-acyltransferase, encoded by EC042_4410.
- an acyl-CoA + a 1-acyl-sn-glycerol 3-phosphate => a 1,2-diacyl-sn-glycerol 3-phosphate + CoA in the cytosol. 1-acyl-sn-glycerol-3-phosphate acyltransferase, encoded by EC042_3306.
Subsystem: diacylglycerol and triacylglycerol biosynthesis

- an N10-formyl-7,8-dihydrofolate + NADH + H+ => an N10-formyltetrahydrofolate + NAD+ in the cytosol. fused nitric oxide dioxygenase; dihydropteridine reductase 2, encoded by (EC042_0612) or (EC042_2756).
Subsystem: L-phenylalanine degradation V

- UMP + H2O => uridine + phosphate in the cytosol. bifunctional UDP-sugar hydrolase and 5'-nucleotidase, encoded by (EC042_0703) or (EC042_0520).
Subsystem: tunicamycin biosynthesis

- L-glutamate-5-semialdehyde + H2O + NAD+ => L-glutamate + NADH + 2 H+ in the cytosol. fused DNA-binding transcriptional regulator; proline dehydrogenase; pyrroline-5-carboxylate dehydrogenase, encoded by EC042_1089.
Subsystem: ethylene biosynthesis II (microbes)

- L-glutamate-5-semialdehyde + H2O + NAD+ => L-glutamate + NADH + 2 H+ in the cytosol. fused DNA-binding transcriptional regulator; proline dehydrogenase; pyrroline-5-carboxylate dehydrogenase, encoded by EC042_1089.
Subsystem: L-arginine degradation I (arginase pathway)

- L-glutamate-5-semialdehyde + H2O + NAD+ => L-glutamate + NADH + 2 H+ in the cytosol. fused DNA-binding transcriptional regulator; proline dehydrogenase; pyrroline-5-carboxylate dehydrogenase, encoded by EC042_1089.
- an electron-transfer quinone + L-proline => an electron-transfer quinol + H+ + (S)-1-pyrroline-5-carboxylate in the cytosol. fused DNA-binding transcriptional regulator; proline dehydrogenase; pyrroline-5-carboxylate dehydrogenase, encoded by EC042_1089.
Subsystem: L-proline degradation I

- sn-glycero-3-phosphoethanolamine + H2O => sn-glycerol 3-phosphate + ethanolamine + H+ in the cytosol. glycerophosphorylethanolamine phosphodiesterase, encoded by (EC042_3710) or (EC042_2482).
Subsystem: phospholipid remodeling (phosphatidylethanolamine, yeast)

- baicalein + hydrogen peroxide => 6,7-dehydrobaicalein + 2 H2O in the cytosol. baicalein peroxidase, encoded by EC042_2681.
Subsystem: baicalein degradation (hydrogen peroxide detoxification)

- L-cysteine + a [cysteine desulfurase]-S-sulfanyl-[disordered-form scaffold protein] complex => L-alanine + an S-sulfanyl-[cysteine desulfurase]-S-sulfanyl-[disordered-form scaffold protein] complex in the cytosol. cysteine desulfurase (tRNA sulfurtransferase), PLP-dependent, encoded by EC042_2734.
- L-cysteine + an [L-cysteine desulfurase] => L-alanine + an S-sulfanyl-[L-cysteine desulfurase] in the cytosol. cysteine desulfurase (tRNA sulfurtransferase), PLP-dependent, encoded by EC042_2734.
Subsystem: [2Fe-2S] iron-sulfur cluster biosynthesis

- S-adenosyl-L-methionine + guanine37 in tRNAPhe => an N1-methylguanine37 in tRNAPhe + S-adenosyl-L-homocysteine + H+ in the cytosol. tRNA (guanine-1-)-methyltransferase, encoded by EC042_2807.
Subsystem: methylwyosine biosynthesis

- S-adenosyl-L-methionine + guanine37 in tRNAPhe => an N1-methylguanine37 in tRNAPhe + S-adenosyl-L-homocysteine + H+ in the cytosol. tRNA (guanine-1-)-methyltransferase, encoded by EC042_2807.
Subsystem: 7-(3-amino-3-carboxypropyl)-wyosine biosynthesis

- an electron-transfer quinone + L-proline => an electron-transfer quinol + H+ + (S)-1-pyrroline-5-carboxylate in the cytosol. fused DNA-binding transcriptional regulator; proline dehydrogenase; pyrroline-5-carboxylate dehydrogenase, encoded by EC042_1089.
Subsystem: (5R)-carbapenem carboxylate biosynthesis

- L-threonine => (2Z)-2-aminobut-2-enoate + H2O + H+ in the cytosol. catabolic threonine dehydratase, PLP-dependent, encoded by (EC042_4150) or (EC042_3409) or (EC042_3404).
- glutathione + hypoglycin A => hypoglycin B + L-cysteinylglycine in the cytosol. gamma-glutamyltranspeptidase, encoded by EC042_3708.
Subsystem: hypoglycin biosynthesis

- L-serine => H2O + 2-aminoprop-2-enoate in the cytosol. L-serine deaminase II, encoded by (EC042_3404) or (EC042_2995) or (EC042_1979).
Subsystem: L-serine degradation

- L-cysteine => hydrogen sulfide + 2-aminoprop-2-enoate in the cytosol. tryptophanase/L-cysteine desulfhydrase, PLP-dependent, encoded by EC042_4065.
Subsystem: L-cysteine degradation II

- hν [cytosol] + a reduced plastocyanin [cytosol] + an oxidized ferredoxin [iron-sulfur] cluster [extracellular] => an oxidized plastocyanin [cytosol] + a reduced ferredoxin [iron-sulfur] cluster [extracellular]. putative ferredoxin:oxidoreductase subunit, encoded by EC042_1841.
Subsystem: cyclic electron flow

- a [protein]-L-histidine + 2,3-diphospho-D-glycerate <=> a [protein]-Nπ-phospho-L-histidine + 3-phospho-D-glycerate in the cytosol. phosphoglycero mutase III, cofactor-independent, encoded by (EC042_3922) or (EC042_0775).
Subsystem: Rapoport-Luebering glycolytic shunt

- L-tryptophan <=> indole + 2-aminoprop-2-enoate in the cytosol. tryptophanase/L-cysteine desulfhydrase, PLP-dependent, encoded by EC042_4065.
Subsystem: L-tryptophan degradation II (via pyruvate)

- a menaquinone + sn-glycerol 3-phosphate => a menaquinol + glycerone phosphate in the cytosol. sn-glycerol-3-phosphate dehydrogenase, aerobic, FAD/NAD(P)-binding, encoded by (EC042_2486) or (EC042_3686) or (EC042_2484).
Subsystem: glycerol-3-phosphate to hydrogen peroxide electron transport

- a menaquinone + sn-glycerol 3-phosphate => a menaquinol + glycerone phosphate in the cytosol. sn-glycerol-3-phosphate dehydrogenase, aerobic, FAD/NAD(P)-binding, encoded by (EC042_2486) or (EC042_3686) or (EC042_2484).
- nitrate [cytosol] + 2 H+ [cytosol] + a menaquinol [cytosol] => nitrite [cytosol] + H2O [cytosol] + a menaquinone [cytosol] + 2 H+ [extracellular]. molybdenum-cofactor-assembly chaperone, encoded by (EC042_1595) or (EC042_1594) or (EC042_1596) or (EC042_2447) or (EC042_1285) or (EC042_1282) or (EC042_1284) or (EC042_1283) or (EC042_1597).
Subsystem: nitrate reduction IX (dissimilatory)

- D-arginine + an oxidized unknown electron carrier => iminoarginine + a reduced unknown two electron carrier in the cytosol. D-amino acid dehydrogenase, encoded by EC042_1238.
Subsystem: D-arginine degradation

- maltose + H2O => 2 D-glucopyranose in the cytosol. putative alpha-glucosidase, encoded by (EC042_3989) or (EC042_0435) or (EC042_4251).
Subsystem: starch degradation I

- chenodeoxycholate + NAD+ => 7-oxolithocholate + NADH + H+ in the cytosol. chenodeoxycholate dehydrogenase, encoded by EC042_1787.
Subsystem: ursodeoxycholate biosynthesis (bacteria)

- hexanoate + a soluble [acyl-carrier protein] + ATP => a hexanoyl-[acp] + AMP + diphosphate in the cytosol. fused 2-acylglycerophospho-ethanolamine acyl transferase; acyl-acyl carrier protein synthetase, encoded by EC042_3034.
Subsystem: 5-hexynoate biosynthesis

- H2O + an L-cysteinyl-[tRNACys] => H+ + L-cysteine + a tRNACys in the cytosol. peptidyl-tRNA hydrolase, encoded by EC042_1261.
Subsystem: L-cysteine biosynthesis II (tRNA-dependent)

- demethylphylloquinone + NADPH + H+ => demethylphylloquinol + NADP+ in the cytosol. nitroreductase A, NADPH-dependent, FMN-dependent, encoded by EC042_0942.
Subsystem: phylloquinol biosynthesis

- quinoxaline-2-carboxyl adenylate + an aryl-carrier protein => a quinoxaline-2-carboxyl-[aryl-carrier protein] + AMP + H+ in the cytosol. acyl carrier protein (ACP), encoded by EC042_1164.
Subsystem: echinomycin and triostin A biosynthesis

- 2 coniferyl alcohol + hydrogen peroxide => 2 coniferyl alcohol radical + 2 H2O in the cytosol. thiol peroxidase, thioredoxin-dependent, encoded by EC042_2681.
Subsystem: matairesinol biosynthesis

- 2 coniferyl alcohol + hydrogen peroxide => 2 coniferyl alcohol radical + 2 H2O in the cytosol. thiol peroxidase, thioredoxin-dependent, encoded by EC042_2681.
Subsystem: sesamin biosynthesis

- 2 coniferyl alcohol + hydrogen peroxide => 2 coniferyl alcohol radical + 2 H2O in the cytosol. thiol peroxidase, thioredoxin-dependent, encoded by EC042_2681.
Subsystem: justicidin B biosynthesis

- a [DsrC]-trisulfide + 3 H2O + NAD+ <=> sulfite + a [DsrC protein]-dithiol + NADH + 3 H+ in the cytosol. sulfite reductase, alpha subunit, flavoprotein, encoded by EC042_2959.
Subsystem: sulfur oxidation IV (intracellular sulfur)

- a [DsrC]-trisulfide + 3 H2O + NAD+ <=> sulfite + a [DsrC protein]-dithiol + NADH + 3 H+ in the cytosol. sulfite reductase, alpha subunit, flavoprotein, encoded by EC042_2959.
Subsystem: superpathway of tetrathionate reduction (Salmonella typhimurium)

- a [DsrC]-trisulfide + 3 H2O + NAD+ <=> sulfite + a [DsrC protein]-dithiol + NADH + 3 H+ in the cytosol. sulfite reductase, alpha subunit, flavoprotein, encoded by EC042_2959.
- H+ + ATP + sulfate <=> adenosine 5'-phosphosulfate + diphosphate in the cytosol. sulfate adenylyltransferase, encoded by (EC042_2946) or (EC042_2945).
Subsystem: dissimilatory sulfate reduction I (to hydrogen sufide))

- a [DsrC]-trisulfide + 3 H2O + NAD+ <=> sulfite + a [DsrC protein]-dithiol + NADH + 3 H+ in the cytosol. sulfite reductase, alpha subunit, flavoprotein, encoded by EC042_2959.
Subsystem: superpathway of thiosulfate metabolism (Desulfovibrio sulfodismutans)

- an N-terminal-L-methionyl-L-cysteinyl-[protein] + H2O => an N-terminal L-cysteinyl-[protein] + L-methionine in the cytosol. methionine aminopeptidase, encoded by EC042_0166.
Subsystem: Arg/N-end rule pathway (eukaryotic)

- S-nitrosoglutathione + NADH + H+ => S-(hydroxysulfenamide)glutathione + NAD+ in the cytosol. alcohol dehydrogenase class III/glutathione-dependent formaldehyde dehydrogenase, encoded by EC042_0393.
Subsystem: protein S-nitrosylation and denitrosylation

- FMNH2 + methanesulfonate + dioxygen => formaldehyde + sulfite + H2O + FMN + 2 H+ in the cytosol. alkanesulfonate monooxygenase, FMNH(2)-dependent, encoded by EC042_1026.
Subsystem: dimethyl sulfide degradation II (oxidation)

- ATP + 3-methylbutanoate + CoA => diphosphate + AMP + 3-methylbutanoyl-CoA in the cytosol. acetyl-CoA synthetase, encoded by EC042_4440.
Subsystem: lupulone and humulone biosynthesis

- ATP + isobutanoate + CoA => diphosphate + AMP + isobutanoyl-CoA in the cytosol. acetyl-CoA synthetase, encoded by EC042_4440.
Subsystem: colupulone and cohumulone biosynthesis

- ATP + 2-methylbutanoate + CoA => diphosphate + AMP + (2S)-2-methylbutanoyl-CoA in the cytosol. acetyl-CoA synthetase, encoded by EC042_4440.
Subsystem: adlupulone and adhumulone biosynthesis

- S-sulfo-L-cysteine + a glutaredoxin dithiol => L-cysteine + sulfite + an oxidized glutaredoxin + H+ in the cytosol. glutaredoxin 1, redox coenzyme for ribonucleotide reductase (RNR1a), encoded by EC042_0940.
- L-serine + acetyl-CoA => O-acetyl-L-serine + CoA in the cytosol. serine acetyltransferase, encoded by EC042_3917.
Subsystem: L-cysteine biosynthesis VII (from S-sulfo-L-cysteine)

- D-firefly luciferyl-CoA + H2O => D-firefly luciferin + CoA + H+ in the cytosol. acyl-CoA thioesterase II, encoded by (EC042_0490) or (EC042_0762).
Subsystem: firefly bioluminescence

- S-sulfanylglutathione + sulfite + H+ => glutathione + thiosulfate in the cytosol. thiosulfate:cyanide sulfurtransferase (rhodanese), encoded by (EC042_1436) or (EC042_3685).
Subsystem: sulfide oxidation IV (metazoa)

- β-nicotinate D-ribonucleotide + adenine => nicotinate + adenine ribotide phosphate + H+ in the cytosol. nicotinate-nucleotide dimethylbenzimidazole-P phophoribosyl transferase, encoded by EC042_2229.
- adenosylcobinamide-GDP + adenine ribotide phosphate => Coα-[α-(adenin-9-yl)]-Coβ-adenosylcobamide 5'-phosphate + GMP + H+ in the cytosol. cobalamin 5'-phosphate synthase, encoded by EC042_2230.
Subsystem: adeninyl adenosylcobamide biosynthesis from adenosylcobinamide-GDP

- β-nicotinate D-ribonucleotide + benzimidazole => benzimidazole ribotide phosphate + nicotinate + H+ in the cytosol. nicotinate-nucleotide dimethylbenzimidazole-P phophoribosyl transferase, encoded by EC042_2229.
- adenosylcobinamide-GDP + benzimidazole ribotide phosphate => Coα-[α-(benzimidazolyl)]-Coβ-adenosylcobamide 5'-phosphate + GMP + H+ in the cytosol. cobalamin 5'-phosphate synthase, encoded by EC042_2230.
Subsystem: benzimidazolyl adenosylcobamide biosynthesis from adenosylcobinamide-GDP

- β-nicotinate D-ribonucleotide + 5-hydroxybenzimidazole => 5-hydroxybenzimidazole ribotide phosphate + nicotinate + H+ in the cytosol. nicotinate-nucleotide dimethylbenzimidazole-P phophoribosyl transferase, encoded by EC042_2229.
Subsystem: 5-hydroxybenzimidazolyl adenosylcobamide biosynthesis from adenosylcobinamide-GDP

- β-nicotinate D-ribonucleotide + 5-methoxybenzimidazole => 5-methoxybenzimidazole ribotide phosphate + nicotinate + H+ in the cytosol. nicotinate-nucleotide dimethylbenzimidazole-P phophoribosyl transferase, encoded by EC042_2229.
Subsystem: 5-methoxybenzimidazolyl adenosylcobamide biosynthesis from adenosylcobinamide-GDP

- β-nicotinate D-ribonucleotide + 5-methoxy-6-methylbenzimidazole => 5-methoxy-6-methylbenzimidazole ribotide phosphate + nicotinate + H+ in the cytosol. nicotinate-nucleotide dimethylbenzimidazole-P phophoribosyl transferase, encoded by EC042_2229.
Subsystem: 5-methoxy-6-methylbenzimidazolyl adenosylcobamide biosynthesis from adenosylcobinamide-GDP

- β-nicotinate D-ribonucleotide + 5-methylbenzimidazole => 5-methylbenzimidazole ribotide phosphate + nicotinate + H+ in the cytosol. nicotinate-nucleotide dimethylbenzimidazole-P phophoribosyl transferase, encoded by EC042_2229.
- adenosylcobinamide-GDP + 5-methylbenzimidazole ribotide phosphate => Coα-[α-(5-methylbenzimidazolyl)]-Coβ-adenosylcobamide 5'-phosphate + GMP + H+ in the cytosol. cobalamin 5'-phosphate synthase, encoded by EC042_2230.
Subsystem: 5-methylbenzimidazolyl adenosylcobamide biosynthesis from adenosylcobinamide-GDP

- β-nicotinate D-ribonucleotide + 2-methyladenine => nicotinate + 2-methyladenine ribotide phosphate + H+ in the cytosol. nicotinate-nucleotide dimethylbenzimidazole-P phophoribosyl transferase, encoded by EC042_2229.
- adenosylcobinamide-GDP + 2-methyladenine ribotide phosphate => Coα-[α-(2-methyladenin-9-yl)]-Coβ-adenosylcobamide 5'-phosphate + GMP + H+ in the cytosol. cobalamin 5'-phosphate synthase, encoded by EC042_2230.
Subsystem: 2-methyladeninyl adenosylcobamide biosynthesis from adenosylcobinamide-GDP

- an apo-[aryl-carrier protein] + CoA => adenosine 3',5'-bisphosphate + a holo-[aryl-carrier protein] + H+ in the cytosol. holo-[acyl-carrier-protein] synthase 1, encoded by (EC042_3755) or (EC042_2767).
Subsystem: petrobactin biosynthesis

- a [reduced DsbB protein] + an electron-transfer quinone => an [oxidized DsbB protein] + an electron-transfer quinol in the cytosol. oxidoreductase that catalyzes reoxidation of DsbA protein disulfide isomerase I, encoded by EC042_1234.
Subsystem: periplasmic disulfide bond formation

- L-glutamate + (S)-2-aminobutanoate + ATP => γ-L-glutamyl-(S)-2-aminobutanoate + ADP + phosphate + H+ in the cytosol. gamma-glutamate-cysteine ligase, encoded by (EC042_2885) or (EC042_0615).
- glycine + γ-L-glutamyl-(S)-2-aminobutanoate + ATP => ophthalmate + ADP + phosphate + H+ in the cytosol. glutathione synthetase, encoded by EC042_3154.
Subsystem: ophthalmate biosynthesis

- cellulose + H2O => 2 a cellodextrin in the cytosol. endo-1,4-D-glucanase, encoded by EC042_3831.
Subsystem: cellulose degradation II (fungi)

- malonyl-CoA + a holo [BryU acyl-carrier protein] => CoA + a malonyl-[BryU acyl-carrier protein] in the cytosol. malonyl-CoA-[acyl-carrier-protein] transacylase, encoded by EC042_1162.
- malonyl-CoA + a holo [BryP acyl-carrier protein] => CoA + a malonyl-[BryP acyl-carrier protein] in the cytosol. malonyl-CoA-[acyl-carrier-protein] transacylase, encoded by EC042_1162.
Subsystem: bryostatin biosynthesis

- malonyl-CoA + a holo [PedD acyl-carrier protein] => CoA + a malonyl-[PedD acyl-carrier protein] in the cytosol. malonyl-CoA-[acyl-carrier-protein] transacylase, encoded by EC042_1162.
- malonyl-CoA + a holo [PedN acyl-carrier protein] => CoA + a malonyl[PedN acyl-carrier protein] in the cytosol. malonyl-CoA-[acyl-carrier-protein] transacylase, encoded by EC042_1162.
Subsystem: pederin biosynthesis

- sn-glycero-3-phospho-N-(arachidonoyl)ethanolamine + H2O => anandamide + sn-glycerol 3-phosphate + H+ in the cytosol. glycerophosphodiester phosphodiesterase, cytosolic, encoded by (EC042_3710) or (EC042_2482).
- an N-arachidonoyl-phosphatidylethanolamine + H2O => an N-arachidonoyl-2-acyl-1-lysophosphatidylethanolamine + a fatty acid + H+ in the cytosol. outer membrane phospholipase A, encoded by EC042_4201.
Subsystem: anandamide biosynthesis I

- a D-guloside + NAD+ => a 3-dehydro-D-guloside + NADH + H+ in the cytosol. putative oxidoreductase, Zn-dependent and NAD(P)-binding, encoded by (EC042_4855) or (EC042_3537 and EC042_4761A) or (EC042_1727) or (EC042_2749) or (EC042_1942) or (EC042_0361).
Subsystem: D-gulosides conversion to D-glucosides

- (2Z)-2-hydroxyhexa-2,5-dienoate + H2O => (S)-4-hydroxy-2-oxohexanoate in the cytosol. 2-keto-4-pentenoate hydratase, encoded by EC042_0387.
Subsystem: toluene degradation II (aerobic) (via 4-methylcatechol)

- a methyl-esterified homogalacturonan + H2O => a homogalacturonan + methanol + H+ in the cytosol. pectin methylesterase, encoded by EC042_0791.
Subsystem: pectin degradation I

- β-D-Glc-(1→3)-6-O-succinoyl-β-D-Glc-(1→3)-β-D-Glc-(1→6)-β-D-Glc-(1→6)-β-D-Glc-(1→4)-6-O-acetyl-β-D-Glc-(1→4)-β-D-Glc-(1→3)-α-D-Gal-PP-Und + phosphoenolpyruvate => 4,6-pyruvoyl-β-D-Glc-(1→3)-6-O-succinoyl-β-D-Glc-(1→3)-β-D-Glc-(1→6)-β-D-Glc-(1→6)-β-D-Glc-(1→4)-6-O-acetyl-β-D-Glc-(1→4)-β-D-Glc-(1→3)-α-D-Gal-PP-Und + phosphate in the cytosol. putative pyruvyl transferase, encoded by EC042_2282.
Subsystem: succinoglycan biosynthesis

- decanoate + a soluble [acyl-carrier protein] + ATP => a decanoyl-[acyl-carrier protein] + AMP + diphosphate in the cytosol. fused 2-acylglycerophospho-ethanolamine acyl transferase; acyl-acyl carrier protein synthetase, encoded by EC042_3034.
Subsystem: 9-decynoate biosynthesis

- L-cysteine + a [cytidylyl molybdenum cofactor chaperone]-cytidylyl molybdenum cofactor + a reduced unknown two electron carrier => L-alanine + a [cytidylyl molybdenum cofactor chaperone]-cytidylyl molybdenum cofactor (sulfo-dioxo) + H2O + an oxidized unknown electron carrier in the cytosol. cysteine desulfurase (tRNA sulfurtransferase), PLP-dependent, encoded by EC042_2734.
Subsystem: cytidylyl molybdenum cofactor sulfurylation

- an [L-cysteine desulfurase]-S-sulfanyl-L-cysteine + a [bis(guanylyl molybdopterin) cofactor chaperone]-L-cysteine => an [L-cysteine desulfurase]-L-cysteine + a [bis(guanylyl molybdopterin) cofactor chaperone]-S-sulfanyl-L-cysteine in the cytosol. cysteine desulfurase (tRNA sulfurtransferase), PLP-dependent, encoded by EC042_2734.
- L-cysteine + an [L-cysteine desulfurase]-L-cysteine => L-alanine + an [L-cysteine desulfurase]-S-sulfanyl-L-cysteine in the cytosol. cysteine desulfurase (tRNA sulfurtransferase), PLP-dependent, encoded by EC042_2734.
Subsystem: bis(guanylyl molybdopterin) cofactor sulfurylation

- N-β-aspartyl-L-arginine + H2O => L-aspartate + L-arginine in the cytosol. isoaspartyl dipeptidase, encoded by EC042_4834.
Subsystem: cyanophycin metabolism

- CoA + acrylate + ATP => acryloyl-CoA + diphosphate + AMP in the cytosol. propionyl-CoA synthetase, encoded by EC042_0371.
Subsystem: acrylate degradation II

- CMP-3-deoxy-β-D-manno-octulosonate + lipid IVA (P. gingivalis) => α-Kdo-(2→6)-lipid IVA (P. gingivalis) + CMP + H+ in the cytosol. 3-deoxy-D-manno-octulosonic-acid transferase (KDO transferase), encoded by EC042_3940.
Subsystem: Kdo transfer to lipid IVA (P. gingivalis)

- 2 3-hydroxy-L-kynurenine + 3 hydrogen peroxide => uncyclized xanthommatin + 6 H2O in the cytosol. thiol peroxidase, thioredoxin-dependent, encoded by EC042_2681.
Subsystem: xanthommatin biosynthesis

- ATP [cytosol] + H2O [cytosol] + arsenate [extracellular] => arsenate [cytosol] + ADP [cytosol] + phosphate [cytosol] + H+ [cytosol]. phosphate transporter subunit; ATP-binding component of ABC superfamily, encoded by EC042_4077.
- arsenate + glutathione + a glutaredoxin dithiol + 2 H+ => arsenous acid + a [glutaredoxin]-glutathione disulfide + H2O in the cytosol. arsenate reductase, encoded by EC042_3788.
Subsystem: arsenate detoxification I

- acetoin + an [acetoin dehydrogenase E2 protein] N6-lipoyl-L-lysine => an [acetoin dehydrogenase E2 protein] N6-S-acetyldihydrolipoyl-L-lysine + acetaldehyde in the cytosol. pyruvate dehydrogenase, d, encoded by (EC042_0114) or (EC042_0113).
Subsystem: acetoin degradation

- (3S)-hydroxyadipyl-CoA <=> trans-2,3-dehydroadipyl-coA + H2O in the cytosol. enoyl-CoA hydratase-isomerase, encoded by (EC042_2581) or (EC042_4224).
- (3S)-hydroxyadipyl-CoA + NAD+ <=> H+ + 3-oxoadipyl-CoA + NADH in the cytosol. 3-hydroxybutyryl-CoA dehydrogenase, encoded by (EC042_2581) or (EC042_4224).
Subsystem: phenylacetate degradation I (aerobic)

- (3S)-hydroxyadipyl-CoA <=> trans-2,3-dehydroadipyl-coA + H2O in the cytosol. enoyl-CoA hydratase-isomerase, encoded by (EC042_2581) or (EC042_4224).
- (3S)-hydroxyadipyl-CoA + NAD+ <=> H+ + 3-oxoadipyl-CoA + NADH in the cytosol. 3-hydroxybutyryl-CoA dehydrogenase, encoded by (EC042_2581) or (EC042_4224).
Subsystem: benzoyl-CoA degradation I (aerobic)

- S-(hydroxymethyl)glutathione + NAD(P)+ => S-formylglutathione + NAD(P)H + H+ in the cytosol. alcohol dehydrogenase class III/glutathione-dependent formaldehyde dehydrogenase, encoded by EC042_0393.
- S-formylglutathione + H2O => H+ + formate + glutathione in the cytosol. S-formylglutathione hydrolase, encoded by (EC042_0392) or (EC042_2387).
Subsystem: formaldehyde oxidation II (glutathione-dependent)

- a glycogen + H2O => a maltodextrin in the cytosol. glycogen debranching enzyme, encoded by EC042_3698.
Subsystem: trehalose biosynthesis V

- pyruvate + H+ => acetaldehyde + CO2 in the cytosol. pyruvate dehydrogenase (pyruvate oxidase), thiamin-dependent, FAD-binding, encoded by EC042_0963.
- acetaldehyde + NADP+ + H2O => acetate + NADPH + 2 H+ in the cytosol. aldehyde dehydrogenase B, encoded by EC042_3898.
Subsystem: pyruvate fermentation to acetate VIII

- pyruvate + H+ => acetaldehyde + CO2 in the cytosol. pyruvate dehydrogenase (pyruvate oxidase), thiamin-dependent, FAD-binding, encoded by EC042_0963.
- a long-chain fatty acid + CoA + ATP => a long-chain fatty acyl-CoA + diphosphate + AMP in the cytosol. acyl-CoA synthetase (long-chain-fatty-acid--CoA ligase), encoded by EC042_1970.
Subsystem: long chain fatty acid ester synthesis (engineered)

- pyruvate + H+ => acetaldehyde + CO2 in the cytosol. pyruvate dehydrogenase (pyruvate oxidase), thiamin-dependent, FAD-binding, encoded by EC042_0963.
Subsystem: acetaldehyde biosynthesis II

- NAD(P)+ + H2O + 3-aminopropanal => NAD(P)H + 2 H+ + β-alanine in the cytosol. betaine aldehyde dehydrogenase, NAD-dependent, encoded by EC042_0345.
Subsystem: beta-alanine biosynthesis IV

- NAD(P)+ + H2O + 3-aminopropanal => NAD(P)H + 2 H+ + β-alanine in the cytosol. betaine aldehyde dehydrogenase, NAD-dependent, encoded by EC042_0345.
Subsystem: beta-alanine biosynthesis I

- glutathione + a proteinogenic amino acid => an α-(γ-L-glutamyl)-L-amino acid + L-cysteinylglycine in the cytosol. gamma-glutamyltranspeptidase, encoded by EC042_3708.
Subsystem: gamma-glutamyl cycle

- 1D-myo-inositol 2-monophosphate + H2O => myo-inositol + phosphate in the cytosol. inositol monophosphatase, encoded by (EC042_2737) or (EC042_1078).
- H2O + 1D-myo-inositol 1-monophosphate => myo-inositol + phosphate in the cytosol. inositol monophosphatase, encoded by (EC042_2737) or (EC042_1078).
Subsystem: phytate degradation I

- S-adenosyl-L-methionine + a [phospholipid]-oleate => a [phospholipid]-dihydrosterculate + S-adenosyl-L-homocysteine + H+ in the cytosol. cyclopropane fatty acyl phospholipid synthase (unsaturated-phospholipid methyltransferase), encoded by EC042_1830.
Subsystem: sterculate biosynthesis

- 3-(imidazol-5-yl)lactate + NAD+ <=> 3-(imidazol-5-yl)pyruvate + NADH + H+ in the cytosol. L-lactate dehydrogenase, FMN-linked, encoded by EC042_3915.
Subsystem: L-histidine degradation V

- ADP-α-D-glucose + D-glucopyranose 6-phosphate => α,α-trehalose 6-phosphate + ADP + H+ in the cytosol. trehalose-6-phosphate synthase, encoded by EC042_2060.
- α,α-trehalose 6-phosphate + H2O => α,α-trehalose + phosphate in the cytosol. trehalose-6-phosphate phosphatase, biosynthetic, encoded by EC042_2061.
Subsystem: trehalose biosynthesis II

- a glucosylated glycogenin => a glycogen in the cytosol. 1,4-alpha-glucan branching enzyme, encoded by EC042_3699.
Subsystem: glycogen biosynthesis II (from UDP-D-Glucose)

- 2-phenylethanol + NAD+ <=> H+ + phenylacetaldehyde + NADH in the cytosol. fused acetaldehyde-CoA dehydrogenase; iron-dependent alcohol dehydrogenase; pyruvate-formate lyase deactivase, encoded by (EC042_1294) or (EC042_1611) or (EC042_0393) or (EC042_3900).
Subsystem: phenylethanol biosynthesis

- an [apo BCAA dehydrogenase E2 protein] N6-dihydrolipoyl-L-lysine + NAD+ <=> a [BCAA dehydrogenase E2 protein] N6-lipoyl-L-lysine + NADH + H+ in the cytosol. lipoamide dehydrogenase, E3 component is part of three enzyme complexes, encoded by EC042_0115.
Subsystem: 2-oxoisovalerate decarboxylation to isobutanoyl-CoA

- a long-chain fatty acid + CoA + ATP => a long-chain fatty acyl-CoA + diphosphate + AMP in the cytosol. acyl-CoA synthetase (long-chain-fatty-acid--CoA ligase), encoded by EC042_1970.
Subsystem: wax esters biosynthesis II

- a long-chain fatty acid + CoA + ATP => a long-chain fatty acyl-CoA + diphosphate + AMP in the cytosol. acyl-CoA synthetase (long-chain-fatty-acid--CoA ligase), encoded by EC042_1970.
Subsystem: alkane biosynthesis II

- a long-chain fatty acid + CoA + ATP => a long-chain fatty acyl-CoA + diphosphate + AMP in the cytosol. acyl-CoA synthetase (long-chain-fatty-acid--CoA ligase), encoded by EC042_1970.
Subsystem: long-chain fatty acid activation

- (3Z)-dodec-3-enoyl-CoA <=> (2E)-dodec-2-enoyl-CoA in the cytosol. fused 3-hydroxybutyryl-CoA epimerase and delta(3)-cis-delta(2)-trans-enoyl-CoA isomerase and enoyl-CoA hydratase; 3-hydroxyacyl-CoA dehydrogenase, encoded by (EC042_2581) or (EC042_4224).
Subsystem: oleate beta-oxidation (isomerase-dependent, yeast)

- H+ + molybdopterin + ATP => diphosphate + molybdopterin adenine dinucleotide in the cytosol. molybdochelatase MogA, involved in Moco biosynthesis, encoded by EC042_0010.
Subsystem: bis(tungstenpterin) cofactor biosynthesis

- β-D-fructofuranose 1-phosphate <=> glycerone phosphate + D-glyceraldehyde in the cytosol. fructose-bisphosphate aldolase, class II, encoded by (EC042_3134) or (EC042_2329).
- D-glyceraldehyde 3-phosphate <=> glycerone phosphate in the cytosol. triosephosphate isomerase, encoded by EC042_4293.
Subsystem: sucrose degradation V (sucrose alpha-glucosidase)

- betanidin + hydrogen peroxide => betanidin quinone + 2 H2O in the cytosol. thiol peroxidase, thioredoxin-dependent, encoded by EC042_2681.
Subsystem: betanidin degradation

- (R)-lactaldehyde + NADH + H+ => (R)-propane-1,2-diol + NAD+ in the cytosol. L-1,2-propanediol oxidoreductase, encoded by EC042_2997.
Subsystem: methylglyoxal degradation VI

- H+ + (R)-lipoate + ATP => [(R)-lipoyl]adenylate + diphosphate in the cytosol. lipoate-protein ligase A, encoded by EC042_4883.
- [(R)-lipoyl]adenylate + a [lipoyl-carrier protein]-L-lysine => a [lipoyl-carrier protein]-N6-[(R)-lipoyl]-L-lysine + AMP + 2 H+ in the cytosol. lipoate-protein ligase A, encoded by EC042_4883.
Subsystem: lipoate salvage I

- S-adenosyl-L-methionine + uroporphyrinogen-III => H+ + S-adenosyl-L-homocysteine + precorrin-1 in the cytosol. fused siroheme synthase 1, 3-dimethyluroporphyriongen III dehydrogenase and siroheme ferrochelatase; uroporphyrinogen methyltransferase, encoded by (EC042_3630) or (EC042_4178).
- S-adenosyl-L-methionine + precorrin-1 => S-adenosyl-L-homocysteine + precorrin-2 in the cytosol. fused siroheme synthase 1, 3-dimethyluroporphyriongen III dehydrogenase and siroheme ferrochelatase; uroporphyrinogen methyltransferase, encoded by (EC042_3630) or (EC042_4178).
Subsystem: siroheme biosynthesis

- S-adenosyl-L-methionine + uroporphyrinogen-III => H+ + S-adenosyl-L-homocysteine + precorrin-1 in the cytosol. fused siroheme synthase 1, 3-dimethyluroporphyriongen III dehydrogenase and siroheme ferrochelatase; uroporphyrinogen methyltransferase, encoded by (EC042_3630) or (EC042_4178).
- S-adenosyl-L-methionine + precorrin-1 => S-adenosyl-L-homocysteine + precorrin-2 in the cytosol. fused siroheme synthase 1, 3-dimethyluroporphyriongen III dehydrogenase and siroheme ferrochelatase; uroporphyrinogen methyltransferase, encoded by (EC042_3630) or (EC042_4178).
Subsystem: cob(II)yrinate a,c-diamide biosynthesis II (late cobalt incorporation)

- S-adenosyl-L-methionine + uroporphyrinogen-III => H+ + S-adenosyl-L-homocysteine + precorrin-1 in the cytosol. fused siroheme synthase 1, 3-dimethyluroporphyriongen III dehydrogenase and siroheme ferrochelatase; uroporphyrinogen methyltransferase, encoded by (EC042_3630) or (EC042_4178).
- S-adenosyl-L-methionine + precorrin-1 => S-adenosyl-L-homocysteine + precorrin-2 in the cytosol. fused siroheme synthase 1, 3-dimethyluroporphyriongen III dehydrogenase and siroheme ferrochelatase; uroporphyrinogen methyltransferase, encoded by (EC042_3630) or (EC042_4178).
Subsystem: factor 430 biosynthesis

- S-adenosyl-L-methionine + uroporphyrinogen-III => H+ + S-adenosyl-L-homocysteine + precorrin-1 in the cytosol. fused siroheme synthase 1, 3-dimethyluroporphyriongen III dehydrogenase and siroheme ferrochelatase; uroporphyrinogen methyltransferase, encoded by (EC042_3630) or (EC042_4178).
- S-adenosyl-L-methionine + precorrin-1 => S-adenosyl-L-homocysteine + precorrin-2 in the cytosol. fused siroheme synthase 1, 3-dimethyluroporphyriongen III dehydrogenase and siroheme ferrochelatase; uroporphyrinogen methyltransferase, encoded by (EC042_3630) or (EC042_4178).
Subsystem: cob(II)yrinate a,c-diamide biosynthesis I (early cobalt insertion)

- 3-oxopropanoate + NADPH + H+ => 3-hydroxypropanoate + NADP+ in the cytosol. oxidoreductase subunit of the alternative pyrimidine degradation pathway, encoded by EC042_1083.
- uracil + dioxygen + FMNH2 + NADH => (Z)-3-ureidoacrylate + FMN + H2O + NAD+ + H+ in the cytosol. monooxygenase of the alternative pyrimidine degradation pathway, encoded by EC042_1087.
Subsystem: uracil degradation III

- 3-oxopropanoate + NADPH + H+ => 3-hydroxypropanoate + NADP+ in the cytosol. oxidoreductase subunit of the alternative pyrimidine degradation pathway, encoded by EC042_1083.
Subsystem: PWY-8120

- (2E,6E)-farnesyl diphosphate + 5 isopentenyl diphosphate => all-trans-octaprenyl diphosphate + 5 diphosphate in the cytosol. octaprenyl diphosphate synthase, encoded by EC042_3477.
Subsystem: octaprenyl diphosphate biosynthesis

- (2E,6E)-farnesyl diphosphate + 8 isopentenyl diphosphate => di-trans,octa-cis-undecaprenyl diphosphate + 8 diphosphate in the cytosol. undecaprenyl pyrophosphate synthase, encoded by EC042_0172.
- di-trans,octa-cis-undecaprenyl diphosphate + H2O => H+ + di-trans,octa-cis-undecaprenyl phosphate + phosphate in the cytosol. undecaprenyl pyrophosphate phosphatase, encoded by (EC042_3351) or (EC042_0932) or (EC042_2407) or (EC042_1814).
Subsystem: di-trans,poly-cis-undecaprenyl phosphate biosynthesis

- H+ + 4-hydroxy-3-heptaprenylbenzoate => 2-heptaprenylphenol + CO2 in the cytosol. 3-octaprenyl-4-hydroxybenzoate decarboxylase, encoded by EC042_4221.
Subsystem: ubiquinol-7 biosynthesis (prokaryotic)

- H+ + 4-hydroxy-3-decaprenylbenzoate => 2-decaprenylphenol + CO2 in the cytosol. 3-octaprenyl-4-hydroxybenzoate decarboxylase, encoded by EC042_4221.
Subsystem: ubiquinol-10 biosynthesis (prokaryotic)

- 4-hydroxy-3-nonaprenylbenzoate + H+ => 2-nonaprenylphenol + CO2 in the cytosol. 3-octaprenyl-4-hydroxybenzoate decarboxylase, encoded by EC042_4221.
Subsystem: ubiquinol-9 biosynthesis (prokaryotic)

- 4-hydroxy-3-nonaprenylbenzoate + H+ => 2-nonaprenylphenol + CO2 in the cytosol. 3-octaprenyl-4-hydroxybenzoate decarboxylase, encoded by EC042_4221.
Subsystem: plastoquinol-9 biosynthesis II